Pathway: Microbial metabolism in diverse environments - Enterobacter sp. SES19 (part 2 of 2)
KEGG pathway ente01120
Organism: Enterobacter sp. SES19 (Prokaryotes > Bacteria > Enterobacteria > Enterobacter)
Genes are placed on KEGG's reference pathway by orthology. The organism may not use every step.
Only part of this genome's gene assignments is listed here.

[Further reactions]
- D-Galacturonate <=> D-Tagaturonate (R01983, EC 5.3.1.12). Catalysed by glucuronate isomerase: uxaC (GXP72_19840).
- D-Fructose 6-phosphate <=> D-Fructose 1,6-bisphosphate. ATP + D-Fructose 6-phosphate <=> ADP + D-Fructose 1,6-bisphosphate (R00756, EC 2.7.1.11). Catalysed by 6-phosphofructokinase 1: pfkA (GXP72_22305); 6-phosphofructokinase 2: pfkB (GXP72_09300).
- Oxaloacetate <=> Phosphoenolpyruvate. ATP + Oxaloacetate <=> ADP + Phosphoenolpyruvate + CO2 (R00341, EC 4.1.1.49). Catalysed by phosphoenolpyruvate carboxykinase (ATP): pckA (GXP72_21185).
- (S)-Malate <=> Pyruvate + CO2. (S)-Malate + NADP+ <=> Pyruvate + CO2 + NADPH + H+ (R00216, EC 1.1.1.40). Catalysed by malate dehydrogenase (oxaloacetate-decarboxylating)(NADP+): maeB (GXP72_16700).
- Acetaldehyde <=> Acetate. Acetaldehyde + NADP+ + H2O <=> Acetate + NADPH + H+ (R00711, EC 1.2.1.-). Catalysed by aldehyde dehydrogenase: aldB (GXP72_00835).
- Glycolate <=> Glyoxylate. Glycolate + NADP+ <=> Glyoxylate + NADPH + H+ (R00465, EC 1.1.1.79). Catalysed by glyoxylate/hydroxypyruvate/2-ketogluconate reductase: ghrB; glyoxylate/hydroxypyruvate reductase: ghrA.
- (S)-Malate <=> Glyoxylate. (S)-Malate + CoA <=> Acetyl-CoA + H2O + Glyoxylate (R00472, EC 2.3.3.9). Catalysed by malate synthase: aceB (GXP72_01295).
- Pyruvate <=> Phosphoenolpyruvate. ATP + Pyruvate <=> ADP + Phosphoenolpyruvate (R00200, EC 2.7.1.40). Catalysed by pyruvate kinase: pykF (GXP72_09625), pyk (GXP72_14205).
- Pyruvate <=> Acetyl-CoA. Pyruvate + CoA + NAD+ <=> Acetyl-CoA + CO2 + NADH + H+ (R00209, EC 1.2.1.104). Catalysed by pyruvate dehydrogenase E1 component: aceE (GXP72_03800); dihydrolipoyl dehydrogenase: lpdA (GXP72_03810); pyruvate dehydrogenase E2 component (dihydrolipoyllysine-residue acetyltransferase): aceF (GXP72_03805).
- Pyruvate <=> Acetyl-CoA. Acetyl-CoA + Formate <=> CoA + Pyruvate (R00212, EC 2.3.1.54). Catalysed by formate C-acetyltransferase: pflB (GXP72_07540), pflB (GXP72_19925).
- Pyruvate + Succinate semialdehyde <=> 2,4-Dihydroxyhept-2-enedioate. Succinate semialdehyde + Pyruvate <=> 2,4-Dihydroxyhept-2-enedioate (R01647, EC 4.1.2.52). Catalysed by 4-hydroxy-2-oxoheptanedioate aldolase: hpaI (GXP72_03015).
- Succinate semialdehyde <=> Succinate. Succinate semialdehyde + NAD+ + H2O <=> Succinate + NADH + H+ (R00713, EC 1.2.1.16, 1.2.1.24). Catalysed by succinate-semialdehyde dehydrogenase: sad (GXP72_11365).
- Succinate semialdehyde <=> Succinate. Succinate semialdehyde + NADP+ + H2O <=> Succinate + NADPH + H+ (R00714, EC 1.2.1.16). Catalysed by succinate-semialdehyde dehydrogenase: sad.
- (S)-3-Hydroxybutanoyl-CoA <=> Acetoacetyl-CoA. (S)-3-Hydroxybutanoyl-CoA + NADP+ <=> Acetoacetyl-CoA + NADPH + H+ (R01976, EC 1.1.1.157). Catalysed by 3-hydroxybutyryl-CoA dehydrogenase: paaC.
- L-Glutamate <=> L-Glutamine. 2 L-Glutamate + NADP+ <=> L-Glutamine + 2-Oxoglutarate + NADPH + H+ (R00114, EC 1.4.1.13). Catalysed by glutamate synthase (NADPH) large chain: gltB; glutamate synthase (NADPH) small chain: gltD.
- 2-Oxoglutarate <=> Succinyl-CoA. 2-Oxoglutarate + CoA + NAD+ <=> Succinyl-CoA + CO2 + NADH + H+ (R08549, EC 1.2.1.105). Catalysed by 2-oxoglutarate dehydrogenase E1 component: sucA (GXP72_06425); dihydrolipoyl dehydrogenase: lpdA; 2-oxoglutarate dehydrogenase E2 component (dihydrolipoamide succinyltransferase): odhB (GXP72_06430).
- L-Glutamate <=> L-Glutamyl-tRNA(Glu). tRNA(Glu) + L-Glutamate + ATP <=> L-Glutamyl-tRNA(Glu) + Diphosphate + AMP (R05578, EC 6.1.1.17). Catalysed by glutamyl-tRNA synthetase: gltX (GXP72_16460).
- L-Glutamyl-tRNA(Glu) <=> (S)-4-Amino-5-oxopentanoate. L-Glutamyl-tRNA(Glu) + NADPH + H+ <=> (S)-4-Amino-5-oxopentanoate + tRNA(Glu) + NADP+ (R04109, EC 1.2.1.70). Catalysed by glutamyl-tRNA reductase: hemA (GXP72_13345).
- (S)-4-Amino-5-oxopentanoate <=> 5-Aminolevulinate. 5-Aminolevulinate <=> (S)-4-Amino-5-oxopentanoate (R02272, EC 5.4.3.8). Catalysed by glutamate-1-semialdehyde 2,1-aminomutase: hemL (GXP72_04020).
- 5-Aminolevulinate <=> Porphobilinogen. 2 5-Aminolevulinate <=> Porphobilinogen + 2 H2O (R00036, EC 4.2.1.24). Catalysed by porphobilinogen synthase: hemB (GXP72_04660).
- Porphobilinogen <=> Hydroxymethylbilane. 4 Porphobilinogen + H2O <=> Hydroxymethylbilane + 4 Ammonia (R00084, EC 2.5.1.61). Catalysed by hydroxymethylbilane synthase: hemC (GXP72_21915).
- Hydroxymethylbilane <=> Uroporphyrinogen III. Hydroxymethylbilane <=> Uroporphyrinogen III + H2O (R03165, EC 4.2.1.75). Catalysed by uroporphyrinogen-III synthase: hemD (GXP72_21920).
- Uroporphyrinogen III <=> Precorrin 2. 2 S-Adenosyl-L-methionine + Uroporphyrinogen III <=> 2 S-Adenosyl-L-homocysteine + Precorrin 2 (R03194, EC 2.1.1.107). Catalysed by uroporphyrin-III C-methyltransferase / precorrin-2 dehydrogenase / sirohydrochlorin ferrochelatase: cobA (GXP72_18280), cobA (GXP72_21085); uroporphyrin-III C-methyltransferase: cobA (GXP72_07990); uroporphyrin-III C-methyltransferase: hemX (GXP72_21925).
- Precorrin 2 <=> Sirohydrochlorin. Precorrin 2 + NAD+ <=> Sirohydrochlorin + NADH + H+ (R03947, EC 1.3.1.76). Catalysed by uroporphyrin-III C-methyltransferase / precorrin-2 dehydrogenase / sirohydrochlorin ferrochelatase: cobA.
- Isocitrate <=> Glyoxylate. Isocitrate <=> Succinate + Glyoxylate (R00479, EC 4.1.3.1). Catalysed by isocitrate/methylisocitrate lyase: aceA.
- Glycerone phosphate <=> Methylglyoxal. Glycerone phosphate <=> Methylglyoxal + Orthophosphate (R01016, EC 4.2.3.3). Catalysed by methylglyoxal synthase: mgsA (GXP72_07800).
- D-Ribose 5-phosphate <=> 5-Phospho-alpha-D-ribose 1-diphosphate. ATP + D-Ribose 5-phosphate <=> AMP + 5-Phospho-alpha-D-ribose 1-diphosphate (R01049, EC 2.7.6.1). Catalysed by ribose-phosphate pyrophosphokinase: prs (GXP72_13360).
- L-Serine <=> O-Acetyl-L-serine. L-Serine + Acetyl-CoA <=> O-Acetyl-L-serine + CoA (R00586, EC 2.3.1.30). Catalysed by serine O-acetyltransferase: cysE (GXP72_00760).
- L-Serine <=> 5,10-Methylenetetrahydromethanopterin. L-Serine + 5,6,7,8-Tetrahydromethanopterin <=> 5,10-Methylenetetrahydromethanopterin + Glycine + H2O (R09099, EC 2.1.2.1). Catalysed by glycine hydroxymethyltransferase: GXP72_17225.
- 2-Phospho-D-glycerate <=> 3-Phospho-D-glycerate (R01518, EC 5.4.2.11, 5.4.2.12). Catalysed by 2,3-bisphosphoglycerate-dependent phosphoglycerate mutase: gpmA (GXP72_06540); 2,3-bisphosphoglycerate-independent phosphoglycerate mutase: gpmM (GXP72_00735); 2,3-bisphosphoglycerate-dependent phosphoglycerate mutase: gpmB (GXP72_03280).
- alpha-D-Glucose 6-phosphate <=> beta-D-Fructose 6-phosphate (R02740, EC 5.3.1.9). Catalysed by glucose-6-phosphate isomerase: pgi.
- Formate <=> CO2. Formate + NAD+ <=> H+ + CO2 + NADH (R00519, EC 1.17.1.9). Catalysed by formate dehydrogenase major subunit: fdnG (GXP72_22380); formate dehydrogenase iron-sulfur subunit: fdxH (GXP72_22385); formate dehydrogenase subunit gamma: fdoI (GXP72_22390).
- S-Formylglutathione <=> Formate. S-Formylglutathione + H2O <=> Formate + Glutathione (R00527, EC 3.1.2.12). Catalysed by S-formylglutathione hydrolase: fghA (GXP72_15580).
- D-Gluconic acid <=> 6-Phospho-D-gluconate. ATP + D-Gluconic acid <=> ADP + 6-Phospho-D-gluconate (R01737, EC 2.7.1.12). Catalysed by gluconokinase: gntK (GXP72_01565).
- D-Gluconic acid <=> 2-Keto-D-gluconic acid. D-Gluconic acid + NADP+ <=> 2-Keto-D-gluconic acid + NADPH + H+ (R01739, EC 1.1.1.215). Catalysed by glyoxylate/hydroxypyruvate/2-ketogluconate reductase: ghrB.
- 2-Dehydro-3-deoxy-D-gluconate <=> (4S)-4,6-Dihydroxy-2,5-dioxohexanoate. 2-Dehydro-3-deoxy-D-gluconate + NAD+ <=> (4S)-4,6-Dihydroxy-2,5-dioxohexanoate + NADH + H+ (R01542, EC 1.1.1.127). Catalysed by 2-dehydro-3-deoxy-D-gluconate 5-dehydrogenase: kduD (GXP72_18620).
- 2-Oxohept-3-enedioate <=> 2,4-Dihydroxyhept-2-enedioate. 2-Oxohept-3-enedioate + H2O <=> 2,4-Dihydroxyhept-2-enedioate (R04132, EC 4.2.1.-). Catalysed by 2-oxo-hept-3-ene-1,7-dioate hydratase: hpaH (GXP72_03020).
- 3-Hydroxypimeloyl-CoA <=> 3-Oxopimeloyl-CoA. 3-Hydroxypimeloyl-CoA + NAD+ <=> 3-Oxopimeloyl-CoA + NADH + H+ (R05305, EC 1.1.1.35). Catalysed by 3-hydroxyacyl-CoA dehydrogenase / enoyl-CoA hydratase / 3-hydroxybutyryl-CoA epimerase: fadJ; 3-hydroxyacyl-CoA dehydrogenase / enoyl-CoA hydratase / 3-hydroxybutyryl-CoA epimerase / enoyl-CoA isomerase: fadB.
- 3-Oxopimeloyl-CoA <=> Glutaryl-CoA. 3-Oxopimeloyl-CoA + CoA <=> Glutaryl-CoA + Acetyl-CoA (R05586, EC 2.3.1.16). Catalysed by acetyl-CoA acyltransferase: fadI, fadA.
- 5-Hydroxyisourate <=> 5-Hydroxy-2-oxo-4-ureido-2,5-dihydro-1H-imidazole-5-carboxylate. 5-Hydroxyisourate + H2O <=> 5-Hydroxy-2-oxo-4-ureido-2,5-dihydro-1H-imidazole-5-carboxylate (R06601, EC 3.5.2.17). Catalysed by 5-hydroxyisourate hydrolase: uraH (GXP72_00485), uraH (GXP72_08155).
- (S)-Allantoin <=> Allantoate. (S)-Allantoin + H2O <=> Allantoate (R02425, EC 3.5.2.5). Catalysed by allantoinase: puuE (GXP72_08180).
- Urea <=> HCO3- + Ammonia. Urea + 2 H2O <=> HCO3- + 2 Ammonia (R13420, EC 3.5.1.5). Catalysed by urease subunit alpha: ureC (GXP72_19485).
- Ammonia <=> L-Glutamine. ATP + L-Glutamate + Ammonia <=> ADP + Orthophosphate + L-Glutamine (R00253, EC 6.3.1.2). Catalysed by glutamine synthetase: glnA (GXP72_22450).
- Urate <=> 5-Hydroxyisourate. Urate + NADH + H+ + Oxygen <=> 5-Hydroxyisourate + NAD+ + H2O (R09514, EC 1.14.13.113). Catalysed by FAD-dependent urate hydroxylase: hpxO (GXP72_08145).
- Dimethyl sulfide <=> Dimethyl sulfoxide. Dimethyl sulfide + Menaquinone + H2O <=> Dimethyl sulfoxide + Menaquinol (R09501, EC 1.8.5.3). Catalysed by anaerobic dimethyl sulfoxide reductase subunit A: dmsA (GXP72_07510); anaerobic dimethyl sulfoxide reductase subunit B: dmsB (GXP72_07515).
- 3'-Phosphoadenylyl sulfate <=> Adenylyl sulfate. 3'-Phosphoadenylyl sulfate + H2O <=> Adenylyl sulfate + Orthophosphate (R00508, EC 3.1.3.7). Catalysed by 3'(2'), 5'-bisphosphate nucleotidase: cysQ (GXP72_02365).
- O-Succinyl-L-homoserine + Hydrogen sulfide <=> L-Homocysteine + Succinate (R01288, EC 2.5.1.48). Catalysed by cystathionine gamma-synthase: metB (GXP72_22200).
- Hydrogen sulfide <=> Polysulfide. n Hydrogen sulfide + n Quinone <=> Polysulfide + n Hydroquinone (R10152, EC 1.8.5.4). Catalysed by sulfide:quinone oxidoreductase: GXP72_17000.
- Thiosulfate <=> Sulfite. Thiosulfate + Cyanide ion <=> Sulfite + Thiocyanate (R01931, EC 2.8.1.1). Catalysed by thiosulfate/3-mercaptopyruvate sulfurtransferase: sseA (GXP72_17130); thiosulfate sulfurtransferase: glpE (GXP72_21275).
- D-Glucose 1-phosphate <=> UDP-glucose. UTP + D-Glucose 1-phosphate <=> Diphosphate + UDP-glucose (R00289, EC 2.7.7.9). Catalysed by UTP--glucose-1-phosphate uridylyltransferase: galU (GXP72_13210), galF (GXP72_15110).
- UDP-glucose <=> UDP-glucuronate. UDP-glucose + H2O + 2 NAD+ <=> UDP-glucuronate + 2 NADH + 2 H+ (R00286, EC 1.1.1.22). Catalysed by UDPglucose 6-dehydrogenase: ugd (GXP72_15045).
- O-Phospho-L-serine <=> L-Serine. O-Phospho-L-serine + H2O <=> L-Serine + Orthophosphate (R00582, EC 3.1.3.3). Catalysed by phosphoserine phosphatase: serB (GXP72_03235).
- (R)-Lactate <=> Pyruvate. (R)-Lactate + NAD+ <=> Pyruvate + NADH + H+ (R00704, EC 1.1.1.28). Catalysed by D-lactate dehydrogenase (quinone): dld (GXP72_15470).
- Ethanol <=> Acetaldehyde. Ethanol + NAD+ <=> Acetaldehyde + NADH + H+ (R00754, EC 1.1.1.1). Catalysed by alcohol dehydrogenase: eutG (GXP72_16650); acetaldehyde dehydrogenase / alcohol dehydrogenase: adhE; alcohol dehydrogenase, propanol-preferring: adhP (GXP72_11865).
- D-Fructose 1-phosphate <=> Glycerone phosphate. D-Fructose 1-phosphate <=> Glycerone phosphate + D-Glyceraldehyde (R02568, EC 4.1.2.13). Catalysed by fructose-bisphosphate aldolase, class I: fbaB.
- D-Glucose 1-phosphate <=> alpha-D-Glucose. D-Glucose 1-phosphate + H2O <=> alpha-D-Glucose + Orthophosphate (R00947, EC 3.1.3.10). Catalysed by glucose-1-phosphatase: agp (GXP72_08270); glucose-1-phosphatase: yihX (GXP72_22420).
- alpha-D-Glucose <=> beta-D-Glucose (R01602, EC 5.1.3.3). Catalysed by aldose 1-epimerase: galM (GXP72_06545).
- beta-D-Glucose <=> beta-D-Glucose 6-phosphate. ATP + beta-D-Glucose <=> ADP + beta-D-Glucose 6-phosphate (R01600, EC 2.7.1.2). Catalysed by glucokinase: glk (GXP72_16405).
- alpha-D-Glucose <=> alpha-D-Glucose 6-phosphate. ATP + alpha-D-Glucose <=> ADP + alpha-D-Glucose 6-phosphate (R01786, EC 2.7.1.2). Catalysed by glucokinase: glk.
- D-Glucose 1-phosphate <=> alpha-D-Glucose 6-phosphate (R00959, EC 5.4.2.2). Catalysed by phosphoglucomutase: pgm (GXP72_06315).
- Butanal <=> Butanoyl-CoA. Butanal + CoA + NAD+ <=> Butanoyl-CoA + NADH + H+ (R01172, EC 1.2.1.10). Catalysed by acetaldehyde dehydrogenase / alcohol dehydrogenase: adhE.
- myo-Inositol <=> 2,4,6/3,5-Pentahydroxycyclohexanone. myo-Inositol + NAD+ <=> 2,4,6/3,5-Pentahydroxycyclohexanone + NADH + H+ (R01183, EC 1.1.1.18). Catalysed by myo-inositol 2-dehydrogenase / D-chiro-inositol 1-dehydrogenase: iolG (GXP72_16975).
- 2,4,6/3,5-Pentahydroxycyclohexanone <=> 3D-3,5/4-Trihydroxycyclohexane-1,2-dione. 2,4,6/3,5-Pentahydroxycyclohexanone <=> 3D-3,5/4-Trihydroxycyclohexane-1,2-dione + H2O (R02782, EC 4.2.1.44). Catalysed by inosose dehydratase: iolE (GXP72_16945).
- 2-Deoxy-5-keto-D-gluconic acid <=> 2-Deoxy-5-keto-D-gluconic acid 6-phosphate. 2-Deoxy-5-keto-D-gluconic acid + ATP <=> 2-Deoxy-5-keto-D-gluconic acid 6-phosphate + ADP (R05661, EC 2.7.1.92). Catalysed by 5-dehydro-2-deoxygluconokinase: iolC (GXP72_16950).
- Benzoyl phosphate <=> Benzoate. Benzoyl phosphate + H2O <=> Benzoate + Orthophosphate (R01421, EC 3.6.1.7). Catalysed by acylphosphatase: yccX (GXP72_07835).
- D-Glucuronate <=> D-Fructuronate (R01482, EC 5.3.1.12). Catalysed by glucuronate isomerase: uxaC.
- Pyridoxamine <=> Pyridoxal. Pyridoxamine + H2O + Oxygen <=> Pyridoxal + Ammonia + Hydrogen peroxide (R01710, EC 1.4.3.5). Catalysed by pyridoxamine 5'-phosphate oxidase: pdxH (GXP72_09850).
- Pyridoxine <=> Pyridoxal. Pyridoxine + Oxygen <=> Pyridoxal + Hydrogen peroxide (R01711, EC 1.4.3.5). Catalysed by pyridoxamine 5'-phosphate oxidase: pdxH.
- L-Homoserine <=> O-Phospho-L-homoserine. ATP + L-Homoserine <=> ADP + O-Phospho-L-homoserine (R01771, EC 2.7.1.39). Catalysed by homoserine kinase: thrB (GXP72_03335).
- O-Phospho-L-homoserine <=> L-Threonine. O-Phospho-L-homoserine + H2O <=> L-Threonine + Orthophosphate (R01466, EC 4.2.3.1). Catalysed by threonine synthase: thrC (GXP72_03340).
- L-Threonine <=> Glycine. L-Threonine <=> Glycine + Acetaldehyde (R00751, EC 4.1.2.48). Catalysed by threonine aldolase: ltaE (GXP72_07385).
- L-Homoserine <=> L-Aspartate 4-semialdehyde. L-Homoserine + NAD+ <=> L-Aspartate 4-semialdehyde + NADH + H+ (R01773, EC 1.1.1.3). Catalysed by bifunctional aspartokinase / homoserine dehydrogenase 1: thrA.
- L-Homoserine <=> L-Aspartate 4-semialdehyde. L-Homoserine + NADP+ <=> L-Aspartate 4-semialdehyde + NADPH + H+ (R01775, EC 1.1.1.3). Catalysed by bifunctional aspartokinase / homoserine dehydrogenase 1: thrA.
- L-Homoserine <=> O-Succinyl-L-homoserine. Succinyl-CoA + L-Homoserine <=> CoA + O-Succinyl-L-homoserine (R01777, EC 2.3.1.46). Catalysed by homoserine O-succinyltransferase/O-acetyltransferase: metA (GXP72_01290).
- 4-Hydroxyphenylacetate <=> 3,4-Dihydroxyphenylacetate. 4-Hydroxyphenylacetate + Oxygen + NADH + H+ <=> 3,4-Dihydroxyphenylacetate + NAD+ + H2O (R02698, EC 1.14.14.9). Catalysed by 4-hydroxyphenylacetate 3-monooxygenase: hpaB (GXP72_03000).
- N-Succinyl-LL-2,6-diaminoheptanedioate <=> LL-2,6-Diaminoheptanedioate. N-Succinyl-LL-2,6-diaminoheptanedioate + H2O <=> Succinate + LL-2,6-Diaminoheptanedioate (R02734, EC 3.5.1.18). Catalysed by succinyl-diaminopimelate desuccinylase: dapE (GXP72_16785).
- LL-2,6-Diaminoheptanedioate <=> meso-2,6-Diaminoheptanedioate (R02735, EC 5.1.1.7). Catalysed by diaminopimelate epimerase: dapF (GXP72_21895).
- meso-2,6-Diaminoheptanedioate <=> L-Lysine. meso-2,6-Diaminoheptanedioate <=> L-Lysine + CO2 (R00451, EC 4.1.1.20). Catalysed by diaminopimelate decarboxylase: lysA (GXP72_18585).
- D-Fructose <=> D-Fructose 1-phosphate. Protein N(pi)-phospho-L-histidine + D-Fructose <=> Protein histidine + D-Fructose 1-phosphate (R03232, EC 2.7.1.202). Catalysed by fructose PTS system EIIBC or EIIC component: fruA (GXP72_15610).
- 7-Methyl-3-oxo-6-octenoyl-CoA <=> 5-Methylhex-4-enoyl-CoA + Acetyl-CoA. 7-Methyl-3-oxo-6-octenoyl-CoA + CoA <=> 5-Methylhex-4-enoyl-CoA + Acetyl-CoA (R08091, EC 2.3.1.16). Catalysed by acetyl-CoA acyltransferase: fadI, fadA.
- (2E)-5-Methylhexa-2,4-dienoyl-CoA <=> 3-Hydroxy-5-methylhex-4-enoyl-CoA. (2E)-5-Methylhexa-2,4-dienoyl-CoA + H2O <=> 3-Hydroxy-5-methylhex-4-enoyl-CoA (R08093, EC 4.2.1.17). Catalysed by 3-hydroxyacyl-CoA dehydrogenase / enoyl-CoA hydratase / 3-hydroxybutyryl-CoA epimerase: fadJ; 3-hydroxyacyl-CoA dehydrogenase / enoyl-CoA hydratase / 3-hydroxybutyryl-CoA epimerase / enoyl-CoA isomerase: fadB.
- 3-Hydroxy-5-methylhex-4-enoyl-CoA <=> 5-Methyl-3-oxo-4-hexenoyl-CoA. 3-Hydroxy-5-methylhex-4-enoyl-CoA + NAD+ <=> 5-Methyl-3-oxo-4-hexenoyl-CoA + NADH + H+ (R08094, EC 1.1.1.35). Catalysed by 3-hydroxyacyl-CoA dehydrogenase / enoyl-CoA hydratase / 3-hydroxybutyryl-CoA epimerase: fadJ; 3-hydroxyacyl-CoA dehydrogenase / enoyl-CoA hydratase / 3-hydroxybutyryl-CoA epimerase / enoyl-CoA isomerase: fadB.
- 5-Methyl-3-oxo-4-hexenoyl-CoA <=> 3-Methylcrotonyl-CoA. 5-Methyl-3-oxo-4-hexenoyl-CoA + CoA <=> 3-Methylcrotonyl-CoA + Acetyl-CoA (R08095, EC 2.3.1.16). Catalysed by acetyl-CoA acyltransferase: fadI, fadA.
- O-Phospho-L-serine <=> 3-Phosphonooxypyruvate. O-Phospho-L-serine + 2-Oxoglutarate <=> 3-Phosphonooxypyruvate + L-Glutamate (R04173, EC 2.6.1.52). Catalysed by phosphoserine aminotransferase: serC (GXP72_07560).
- 2,3,4,5-Tetrahydrodipicolinate <=> (2S,4S)-4-Hydroxy-2,3,4,5-tetrahydrodipicolinate. 2,3,4,5-Tetrahydrodipicolinate + NAD+ + H2O <=> (2S,4S)-4-Hydroxy-2,3,4,5-tetrahydrodipicolinate + NADH + H+ (R04198, EC 1.17.1.8). Catalysed by 4-hydroxy-tetrahydrodipicolinate reductase: dapB (GXP72_03435).
- 2,3,4,5-Tetrahydrodipicolinate <=> (2S,4S)-4-Hydroxy-2,3,4,5-tetrahydrodipicolinate. 2,3,4,5-Tetrahydrodipicolinate + NADP+ + H2O <=> (2S,4S)-4-Hydroxy-2,3,4,5-tetrahydrodipicolinate + NADPH + H+ (R04199, EC 1.17.1.8). Catalysed by 4-hydroxy-tetrahydrodipicolinate reductase: dapB.
- 2,3,4,5-Tetrahydrodipicolinate <=> N-Succinyl-2-L-amino-6-oxoheptanedioate. Succinyl-CoA + 2,3,4,5-Tetrahydrodipicolinate + H2O <=> CoA + N-Succinyl-2-L-amino-6-oxoheptanedioate (R04365, EC 2.3.1.117). Catalysed by 2,3,4,5-tetrahydropyridine-2,6-dicarboxylate N-succinyltransferase: dapD (GXP72_04070).
- N-Succinyl-LL-2,6-diaminoheptanedioate <=> N-Succinyl-2-L-amino-6-oxoheptanedioate. N-Succinyl-LL-2,6-diaminoheptanedioate + 2-Oxoglutarate <=> N-Succinyl-2-L-amino-6-oxoheptanedioate + L-Glutamate (R04475, EC 2.6.1.17). Catalysed by acetylornithine/N-succinyldiaminopimelate aminotransferase: GXP72_21045.
- Chloroacetic acid <=> Glycolate. Chloroacetic acid + H2O <=> Glycolate + Hydrochloric acid (R05287, EC 3.8.1.3). Catalysed by haloacetate dehalogenase: GXP72_09960.
- trans-3-Chloro-2-propene-1-ol <=> trans-3-Chloroallyl aldehyde. trans-3-Chloro-2-propene-1-ol + NAD+ <=> trans-3-Chloroallyl aldehyde + NADH + H+ (R05233, EC 1.1.1.1). Catalysed by acetaldehyde dehydrogenase / alcohol dehydrogenase: adhE; alcohol dehydrogenase, propanol-preferring: adhP.
- cis-3-Chloro-2-propene-1-ol <=> cis-3-Chloroallyl aldehyde. cis-3-Chloro-2-propene-1-ol + NAD+ <=> cis-3-Chloroallyl aldehyde + NADH + H+ (R05234, EC 1.1.1.1). Catalysed by acetaldehyde dehydrogenase / alcohol dehydrogenase: adhE; alcohol dehydrogenase, propanol-preferring: adhP.
- Benzoylacetyl-CoA <=> Benzoyl-CoA. Benzoylacetyl-CoA + CoA <=> Benzoyl-CoA + Acetyl-CoA (R05506, EC 2.3.1.16). Catalysed by acetyl-CoA acyltransferase: fadI, fadA.
- 1-Hydroxymethylnaphthalene <=> 1-Naphthaldehyde. 1-Hydroxymethylnaphthalene + NAD+ <=> 1-Naphthaldehyde + NADH + H+ (R06917, EC 1.1.1.1). Catalysed by acetaldehyde dehydrogenase / alcohol dehydrogenase: adhE; alcohol dehydrogenase, propanol-preferring: adhP.
- (2-Naphthyl)methanol <=> 2-Naphthaldehyde. (2-Naphthyl)methanol + NAD+ <=> 2-Naphthaldehyde + NADH + H+ (R06927, EC 1.1.1.1). Catalysed by acetaldehyde dehydrogenase / alcohol dehydrogenase: adhE; alcohol dehydrogenase, propanol-preferring: adhP.
- Trinitrotoluene <=> 4-Hydroxylamino-2,6-dinitrotoluene. Trinitrotoluene + 2 NADPH + 2 H+ <=> 4-Hydroxylamino-2,6-dinitrotoluene + 2 NADP+ + H2O (R08014, EC 1.-.-.-). Catalysed by nitroreductase: nfsA (GXP72_07190); nitroreductase / dihydropteridine reductase: nfsB (GXP72_05525).
- Trinitrotoluene <=> 4-Hydroxylamino-2,6-dinitrotoluene. Trinitrotoluene + 2 NADH + 2 H+ <=> 4-Hydroxylamino-2,6-dinitrotoluene + 2 NAD+ + H2O (R08017, EC 1.-.-.-). Catalysed by nitroreductase: nfsA; nitroreductase / dihydropteridine reductase: nfsB.
- Trinitrotoluene <=> 2-Hydroxylamino-4,6-dinitrotoluene. Trinitrotoluene + 2 NADH + 2 H+ <=> 2-Hydroxylamino-4,6-dinitrotoluene + 2 NAD+ + H2O (R08042, EC 1.-.-.-). Catalysed by nitroreductase: nfsA; nitroreductase / dihydropteridine reductase: nfsB.
- 1D-chiro-Inositol <=> 1-Keto-D-chiro-inositol. 1D-chiro-Inositol + NAD+ <=> 1-Keto-D-chiro-inositol + NADH + H+ (R09951, EC 1.1.1.369). Catalysed by myo-inositol 2-dehydrogenase / D-chiro-inositol 1-dehydrogenase: iolG.
- Methanesulfonic acid <=> Sulfite. Methanesulfonic acid + Reduced FMN + Oxygen <=> FMN + Sulfite + H2O + Formaldehyde (R10206, EC 1.14.14.34, 1.14.14.5). Catalysed by alkanesulfonate monooxygenase: ssuD (GXP72_07695).
- Oxamate <=> Ammonia + Oxalate. Oxamate + H2O <=> Oxalate + Ammonia (R11617, EC 3.5.1.126). Catalysed by oxamate amidohydrolase: hpxW (GXP72_08200).
- 3,24-Dioxocholest-4-en-26-oyl-CoA <=> 3-Oxochol-4-en-24-oyl-CoA. 3,24-Dioxocholest-4-en-26-oyl-CoA + CoA <=> 3-Oxochol-4-en-24-oyl-CoA + Propanoyl-CoA (R13467, EC 2.3.1.16). Catalysed by acetyl-CoA acyltransferase: fadI, fadA.
- 3,22-Dioxochol-4-en-24-oyl-CoA <=> 3-Oxopregnene-20-carboxyl-CoA. 3,22-Dioxochol-4-en-24-oyl-CoA + CoA <=> 3-Oxopregnene-20-carboxyl-CoA + Acetyl-CoA (R13471, EC 2.3.1.16). Catalysed by acetyl-CoA acyltransferase: fadI, fadA.
- 3-[(3aS,4S,5R,7aS)-5-Hydroxy-7a-methyl-1-oxooctahydro-1H-inden-4-yl]-3-oxopropanoyl-CoA <=> (3aS,4S,5R,7aS)-5-Hydroxy-7a-methyl-1-oxooctahydro-1H-indene-4-carboxyl-CoA + Acetyl-CoA. 3-[(3aS,4S,5R,7aS)-5-Hydroxy-7a-methyl-1-oxooctahydro-1H-inden-4-yl]-3-oxopropanoyl-CoA + CoA <=> (3aS,4S,5R,7aS)-5-Hydroxy-7a-methyl-1-oxooctahydro-1H-indene-4-carboxyl-CoA + Acetyl-CoA (R13479, EC 2.3.1.16). Catalysed by acetyl-CoA acyltransferase: fadI, fadA.
- 9-Carboxy-6-methyl-3,7-dioxononanoyl-CoA <=> 7-Carboxy-4-methyl-5-oxoheptanoyl-CoA. 9-Carboxy-6-methyl-3,7-dioxononanoyl-CoA + CoA <=> 7-Carboxy-4-methyl-5-oxoheptanoyl-CoA + Acetyl-CoA (R13483, EC 2.3.1.16). Catalysed by acetyl-CoA acyltransferase: fadI, fadA.

[Other genes on the map]
- fdx (GXP72_17155): ferredoxin, 2Fe-2S [K04755]

[Modules complete in this genome]
- Pentose phosphate pathway, non-oxidative phase, fructose-6P => ribose-5P (M00007)
- Entner-Doudoroff pathway, glucose-6P => glyceraldehyde-3P + pyruvate (M00008)
- Assimilatory sulfate reduction, sulfate => H2S (M00176)
- Ascorbate degradation, ascorbate => D-xylulose-5P (M00550)
- Dissimilatory nitrate reduction, nitrate => ammonia (M00530)
- Phosphate acetyltransferase-acetate kinase pathway, acetyl-CoA => acetate (M00579)
- CAM (Crassulacean acid metabolism), dark (M00168)
